One subsystem of AGORA2 Streptococcus pneumoniae GA18523, a genome-scale metabolic model of Streptococcus pneumoniae GA18523, version 2.01: 4 reactions and 6 genes.

reaction | equation | compartment | EC | gene rule | PMID
acetolactate decarboxylase | (S)-2-Acetolactate + proton -> (R)-Acetoin + Carbon dioxide | cytosol | 4.1.1.5 | SPAR54_RS13715 | -
acetoin dehydrogenase complex | (R)-Acetoin + Coenzyme A + Nicotinamide adenine dinucleotide <-> Acetaldehyde + Acetyl-CoA + proton + Nicotinamide adenine dinucleotide - reduced | cytosol | 2.3.1.190 | SPAR54_RS12900 and SPAR54_RS12890 and SPAR54_RS12895 and SPAR54_RS12905 | -
R R butanediol dehydrogenase | R R 2 3 Butanediol + Nicotinamide adenine dinucleotide <-> (R)-Acetoin + proton + Nicotinamide adenine dinucleotide - reduced | cytosol | 1.1.1.4 | SPAR54_RS05680 | -
(S,S)-Butane-2,3-diol:NAD+ oxidoreductase | (S,S)-2,3-Butanediol + Nicotinamide adenine dinucleotide <-> (S)-Acetoin + proton + Nicotinamide adenine dinucleotide - reduced | cytosol | 1.1.1.76 | SPAR54_RS05680 | -

Genes: SPAR54_RS13715, SPAR54_RS12900, SPAR54_RS12890, SPAR54_RS12895, SPAR54_RS12905, SPAR54_RS05680

Subsystem: Butanoate metabolism